# Vitamin B6 metabolism - Saccharolobus islandicus M.16.4
KEGG pathway sid00750
Organism: Saccharolobus islandicus M.16.4 (Prokaryotes > Archaea > Thermoproteota > Saccharolobus)
The steps and any description are KEGG's general ones. This genome's genes are matched to them by orthology.
Class: Metabolism > Metabolism of cofactors and vitamins

[Reactions]
* D-Ribose 5-phosphate + D-Glyceraldehyde 3-phosphate + L-Glutamine => Pyridoxal phosphate. D-Ribose 5-phosphate + D-Glyceraldehyde 3-phosphate + L-Glutamine <=> Pyridoxal phosphate + L-Glutamate + 3 H2O + Orthophosphate (R10089, EC 4.3.3.6). Catalysed by pyridoxal 5'-phosphate synthase pdxS subunit: M164_1556; pyridoxal 5'-phosphate synthase pdxT subunit: M164_1555.
* O-Phospho-4-hydroxy-L-threonine => 4-Hydroxy-L-threonine. O-Phospho-4-hydroxy-L-threonine + H2O <=> 4-Hydroxy-L-threonine + Orthophosphate (R05086, EC 4.2.3.1). Catalysed by threonine synthase: M164_1661, M164_1322.

[Modules complete in this genome]
* Pyridoxal phosphate biosynthesis, R5P + glyceraldehyde-3P + glutamine => pyridoxal-P (M00916)
